One subsystem of Gut microbiome atlas model msp_0109, a genome-scale metabolic model of [Clostridium] scindens 2 (metagenomic species pangenome msp_0109): 3 reactions.
The model file names no subsystems; reactions are grouped by the subsystem or pathway that their identifiers have in BiGG, VMH, KEGG or MetaCyc, so a group may be only a fragment of its pathway.

1. Acrylonitrile aminohydrolase, EC 3.5.5.7
   2 H2O + Vinyl cyanide <=> NH3 + Acrylate  (cytosol)

2. rxn03798, EC 2.8.3.1
   Acetate + Lactoyl-CoA <=> Acetyl-CoA + L-Lactate  (cytosol)

3. AMID5, EC 3.5.1.4
   H2O + Acrylamide => NH3 + Acrylate  (cytosol)

Subsystem: Styrene degradation